One subsystem of KBase model GCF_000014705.1, a genome-scale metabolic model of Shewanella frigidimarina NCIMB 400: 11 reactions and 11 genes.
The model file names no subsystems; reactions are grouped by the subsystem or pathway that their identifiers have in BiGG, VMH, KEGG or MetaCyc, so a group may be only a fragment of its pathway.

1. Nicotinamide ribonucleotide phosphohydrolase, EC 3.1.3.5
   H2O + Nicotinamide ribonucleotide -> Phosphate + N-Ribosylnicotinamide  (cytosol)
   Genes: ushA [SFRI_RS11885] and SFRI_RS05735
   KEGG R02323

2. N-Ribosylnicotinamide:orthophosphate ribosyltransferase, EC 2.4.2.1
   Phosphate + N-Ribosylnicotinamide <-> H+ + Nicotinamide + Ribose 1-phosphate  (cytosol)
   Genes: deoD [SFRI_RS05175]
   KEGG R02294

3. Nicotinate D-ribonucleoside:orthophosphate ribosyltransferase, EC 2.4.2.1
   Phosphate + Nicotinate D-ribonucleoside <-> H+ + Niacin + Ribose 1-phosphate  (cytosol)
   Genes: deoD [SFRI_RS05175]
   KEGG R02295

4. NADPH:NAD+ oxidoreductase (B-specific), EC 1.6.1.1, 1.6.1.2, 1.6.1.3
   NAD + NADPH <-> NADH + NADP  (cytosol)
   Genes: SFRI_RS16485 or pntB [SFRI_RS16490]
   KEGG R00112

5. ATP:NAD+ 2'-phosphotransferase, EC 2.7.1.23
   ATP + NAD <-> NADP + ADP + H+  (cytosol)
   Genes: nadK [SFRI_RS14445]
   KEGG R00104

6. L-aspartate:oxygen oxidoreductase, EC 1.4.3.16
   O2 + L-Aspartate -> H2O2 + H+ + Iminoaspartate  (cytosol)
   Genes: nadB [SFRI_RS15175]
   KEGG R00481

7. glycerone phosphate:iminosuccinate alkyltransferase (cyclizing), EC 2.5.1.72
   Glycerone-phosphate + Iminoaspartate -> 2 H2O + Phosphate + Quinolinate  (cytosol)
   Genes: nadA [SFRI_RS09960]
   KEGG R04292

8. Nicotinate-nucleotide:pyrophosphate phosphoribosyltransferase (carboxylating), EC 2.4.2.19
   H+ + PRPP + Quinolinate -> CO2 + PPi + Nicotinate ribonucleotide  (cytosol)
   Genes: nadC [SFRI_RS19415]
   KEGG R03348

9. Nicotinate D-ribonucleotide phosphohydrolase, EC 3.1.3.5
   H2O + Nicotinate ribonucleotide <-> Phosphate + Nicotinate D-ribonucleoside  (cytosol)
   Genes: ushA [SFRI_RS11885] and SFRI_RS05735
   KEGG R03346

10. ATP:nicotinamide-nucleotide adenylyltransferase, EC 2.7.7.1, 2.7.7.18
   ATP + Nicotinate ribonucleotide <-> PPi + Deamido-NAD  (cytosol)
   Genes: nadD [SFRI_RS03620]
   KEGG R03005

11. deamido-NAD+:ammonia ligase (AMP-forming), EC 6.3.1.5, 6.3.5.1
   ATP + NH3 + Deamido-NAD -> NAD + PPi + AMP + 2 H+  (cytosol)
   Genes: nadE [SFRI_RS07930]
   KEGG R00189

Genes: nadA, ushA, SFRI_RS05735, nadC, nadD, deoD, SFRI_RS16485, pntB, nadK, nadB, nadE

Subsystem: Nicotinate and nicotinamide metabolism